A KEGG organism pathway
Organism: Leptolyngbya sp. PCC 7376 (Prokaryotes > Bacteria > Cyanobacteriota > Picosynechococcus)
Projected from a reference pathway through KEGG orthologs, so not all of it need apply to this organism.

## Genes
- Lepto7376_1925: putative colanic acid biosynthesis acetyltransferase WcaF [K03818; EC 2.3.1.-]
- Lepto7376_3352: Glycosyl transferase, family 4, conserved region-containing protein [K02851; EC 2.7.8.33, 2.7.8.35]
- Lepto7376_1765: membrane bound O-acyl transferase MBOAT family protein [K19294]
- Lepto7376_3284: serine O-acetyltransferase [K00640; EC 2.3.1.30]
- Lepto7376_0846: glycosyl transferase group 1 [K13658; EC 2.4.1.251]

Name of this pathway: Exopolysaccharide biosynthesis - Leptolyngbya sp. PCC 7376
KEGG pathway lep00543
Class: Metabolism > Glycan biosynthesis and metabolism

Extracellular polysaccharides or exopolysaccharides (EPS) are diverse macromolecules synthesized by microorganisms and secreted into the surrounding environment. Major parts of biofilms for bacterial communities are formed by exopolysaccharides, such as colonic acid, alginate, Psl polysaccharide, poly-N-acetyl-glucosamine and vibrio polysaccharide. Other examples of EPSs include amylovoran and stewartan in plant-pathogenic bacteria, as well as industrially used xanthan.
